Lysine Biosynthesis DAP Pathway in Kineococcus radiotolerans SRS30216 = ATCC BAA-149
Subsystem of Kineococcus_radiotolerans_SRS30216_SEED_model (yw595/SEED), a genome-scale metabolic model of Kineococcus radiotolerans SRS30216 = ATCC BAA-149. It holds 6 reactions and 6 genes.

reaction | equation | compartment | EC | gene rule | PMID
N-Succinyl-LL-2,6-diaminoheptanedioate amidohydrolase | H2O + N-Succinyl-L-2,6-diaminopimelate <=> Succinate + LL-2,6-Diaminopimelate | cytosol | 3.5.1.18 | peg.3579 | -
LL-2,6-Diaminoheptanedioate 2-epimerase | LL-2,6-Diaminopimelate <=> meso-2,6-Diaminopimelate | cytosol | 5.1.1.7 | peg.3324 | -
Succinyl-CoA:2,3,4,5-tetrahydropyridine-2,6-dicarboxylate | H2O + Succinyl-CoA + tetrahydrodipicolinate <=> CoA + N-Succinyl-L-2-amino-6-oxopimelate | cytosol | 2.3.1.117 | peg.3578 | -
N-Succinyl-L-2,6-diaminoheptanedioate:2-ocoglytarate | 2-Oxoglutarate + N-Succinyl-L-2,6-diaminopimelate <=> L-Glutamate + N-Succinyl-L-2-amino-6-oxopimelate | cytosol | 2.6.1.17 | peg.3575 | -
2,3,4,5-Tetrahydrodipicolinate:NADP+ oxidoreductase | NADP + tetrahydrodipicolinate <=> NADPH + H+ + Dihydrodipicolinate | cytosol | 1.3.1.26 | peg.2726 | -
L-Aspartate-4-semialdehyde hydro-lyase (adding pyruvate and | Pyruvate + L-Aspartate4-semialdehyde => 2 H2O + H+ + Dihydrodipicolinate | cytosol | 4.2.1.52 | peg.4790 | -

Genes: peg.3579, peg.3578, peg.2726, peg.3575, peg.3324, peg.4790